AGORA 1.03 Streptococcus intermedius JTH08: Propanoate metabolism
Organism: Streptococcus intermedius JTH08
8 reactions and 10 genes.

reaction | equation | compartment | EC | gene rule | PMID
2-Hydroxybutyrate:NAD+ Oxidoreductase | 2-Hydroxybutyrate + NAD+ <-> 2-Oxobutanoate + H+ + NADH | cytosol | 1.1.1.27 | g.27005.CDS.960 | -
2-Oxobutanoate formate lyase | 2-Oxobutanoate + CoA -> Formate + Propanoyl-CoA | cytosol | 2.3.1, 2.3.1.54 | g.27005.CDS.487 or g.27005.CDS.370 or g.27005.CDS.769 | -
Phosphate acetyltransferase | phosphate + Propanoyl-CoA -> CoA + Propanoyl phosphate | cytosol | 2.3.1.222, 2.3.1.8 | g.27005.CDS.1641 | -
Propionate kinase | ADP + Propanoyl phosphate <-> ATP + propionate | cytosol | 2.7.2.15 | g.27005.CDS.1780 | -
S 2 Methyl 3 oxopropanoyl CoA pyruvate carboxyltransferase | (S)-methylmalonyl-CoA(5-) + pyruvate <-> Oxaloacetate + Propanoyl-CoA | cytosol | - | g.27005.CDS.202 | -
Malonyl CoA pyruvate carboxytransferase | Malonyl-CoA + pyruvate <-> Acetyl-CoA + Oxaloacetate | cytosol | - | g.27005.CDS.202 | -
Acetoacetyl Coenzyme A:Acetate Coa-Transferase | acetoacetate + ATP + CoA -> Acetoacetyl-CoA + AMP + Diphosphate | cytosol | 6.2.1.16 | (g.27005.CDS.1385 or g.27005.CDS.1048) and unknown gene | -
3-Oxopropanoate:NADP+ oxidoreductase (decarboxylating, CoA-acetylating) | CoA + 3-oxopropanoate + NADP+ <-> H+ + Malonyl-CoA + NADPH | cytosol | - | g.27005.CDS.1192 | -